# Cardiolipin Biosynthesis CL(18:1(9Z)/20:3(11Z,14Z,17Z)/18:4(6Z,9Z,12Z,15Z)/18:1(9Z)) (SMP0654239)

Organism: Rattus norvegicus
Category: Metabolite Pathway / Metabolic
Propagated by homology from SMP02

## Summary
Cardiolipin (CL) is an important component of the inner mitochondrial membrane where it constitutes about 20% of the total lipid composition. It is essential for the optimal function of numerous enzymes that are involved in mitochondrial energy metabolism (Wikipedia). Cardiolipin biosynthesis occurs mainly in the mitochondria, but there also exists an alternative synthesis route for CDP-diacylglycerol that takes place in the endoplasmic reticulum. This second route may supplement this pathway. All membrane-localized enzymes are coloured dark green in the image. First, dihydroxyacetone phosphate (or glycerone phosphate) from glycolysis is used by the cytosolic enzyme glycerol-3-phosphate dehydrogenase [NAD(+)] to synthesize sn-glycerol 3-phosphate. Second, the mitochondrial outer membrane enzyme glycerol-3-phosphate acyltransferase esterifies an acyl-group to the sn-1 position of sn-glycerol 3-phosphate to form 1-acyl-sn-glycerol 3-phosphate (lysophosphatidic acid or LPA). Third, the enzyme 1-acyl-sn-glycerol-3-phosphate acyltransferase converts LPA into phosphatidic acid (PA or 1,2-diacyl-sn-glycerol 3-phosphate) by esterifying an acyl-group to the sn-2 position of the glycerol backbone. PA is then transferred to the inner mitochondrial membrane to continue cardiolipin synthesis. Fourth, magnesium-dependent phosphatidate cytidylyltransferase catalyzes the conversion of PA into CDP-diacylglycerol. Fifth, CDP-diacylglycerol--glycerol-3-phosphate 3-phosphatidyltransferase synthesizes phosphatidylglycerophosphate (PGP). Sixth, phosphatidylglycerophosphatase and protein-tyrosine phosphatase dephosphorylates PGP to form phosphatidylglycerol (PG). Last, cardiolipin synthase catalyzes the synthesis of cardiolipin by transferring a phosphatidyl group from a second CDP-diacylglycerol to PG. It requires a divalent metal cation cofactor.

## References
PMID 15057822, PMID 22673903, PMID 15489334, PMID 15632090